One subsystem of output (mishakula-group/BioEMMA_article), a genome-scale metabolic model of an organism or community that the file does not name: 8 reactions and 9 genes.

1. 3-Dehydro-L-gulonate:NAD+ 2-oxidoreductase, EC 1.1.1.130
   NAD + 3-Dehydro-L-gulonate <=> H+ + NADH + 2,3-Dioxo-L-gulonate  (cytosol)
   Genes: BJKHBEAE_02978
   KEGG R02637; MetaNetX MNXR97688

2. 3-Dehydro-L-gulonate:NADP+ 2-oxidoreductase, EC 1.1.1.130
   NADP + 3-Dehydro-L-gulonate <=> H+ + NADPH + 2,3-Dioxo-L-gulonate  (cytosol)
   Genes: BJKHBEAE_02978
   KEGG R02639; MetaNetX MNXR107636

3. rxn02280, EC 1.11.1.11
   2 H+ + 2 Ascorbate radical => L-Ascorbate + Dehydroascorbate  (cytosol)
   MetaNetX MNXR108008

4. L-Ascorbate:hydrogen-peroxide oxidoreductase, EC 1.11.1.11
   H2O2 + L-Ascorbate => 2 H2O + Dehydroascorbate  (cytosol)
   MetaNetX MNXR106622

5. L-ribulose-5-phosphate 3-epimerase, EC 5.1.3.22
   L-ribulose-5-phosphate <=> L-Xylulose 5-phosphate  (cytosol)
   Genes: BJKHBEAE_02837 or BJKHBEAE_02971
   KEGG R03244; MetaNetX MNXR105224

6. L-ribulose-5-phosphate 4-epimerase, EC 5.1.3.4
   L-ribulose-5-phosphate <=> D-Xylulose5-phosphate  (cytosol)
   Genes: BJKHBEAE_01555 or BJKHBEAE_02836 or BJKHBEAE_02970
   KEGG R05850; MetaNetX MNXR103434

7. ATP:3-dehydro-L-gulonate 6-phosphotransferase, EC 2.7.1.53
   ATP + 3-Dehydro-L-gulonate => H+ + ADP + 3-keto-L-gulonate-6-phosphate  (cytosol)
   Genes: BJKHBEAE_02973
   KEGG R07127; MetaNetX MNXR94909

8. 3-dehydro-L-gulonate-6-phosphate carboxy-lyase, EC 4.1.1.85
   H+ + 3-keto-L-gulonate-6-phosphate => CO2 + L-Xylulose 5-phosphate  (cytosol)
   Genes: BJKHBEAE_02838 or BJKHBEAE_02972
   KEGG R07125; MetaNetX MNXR100935

Subsystem: L-ascorbate degradation II (bacterial, aerobic)